Pathway: Arginine biosynthesis - Prochlorococcus marinus NATL1A
KEGG pathway pme00220
Organism: Prochlorococcus marinus NATL1A (Prokaryotes > Bacteria > Cyanobacteriota > Prochlorococcus)
Derived from the reference map by orthology, which does not show that the pathway is active here.
Class: Metabolism > Amino acid metabolism

Ornithine biosynthesis, glutamate => ornithine (module M00028, complete in this genome):
1) L-Glutamate => N-Acetyl-L-glutamate. Acetyl-CoA + L-Glutamate <=> CoA + N-Acetyl-L-glutamate (R00259, EC 2.3.1.1). Catalysed by glutamate N-acetyltransferase / amino-acid N-acetyltransferase: argJ (NATL1_00641).
2) N-Acetyl-L-glutamate => N-Acetyl-L-glutamate 5-phosphate. ATP + N-Acetyl-L-glutamate <=> ADP + N-Acetyl-L-glutamate 5-phosphate (R02649, EC 2.7.2.8). Catalysed by acetylglutamate kinase: argB (NATL1_05571).
3) N-Acetyl-L-glutamate 5-phosphate => N-Acetyl-L-glutamate 5-semialdehyde. N-Acetyl-L-glutamate 5-semialdehyde + Orthophosphate + NADP+ <=> N-Acetyl-L-glutamate 5-phosphate + NADPH + H+ (R03443, EC 1.2.1.38). Catalysed by N-acetyl-gamma-glutamyl-phosphate reductase: argC (NATL1_09911).
4) N-Acetyl-L-glutamate 5-semialdehyde => N-Acetylornithine. N-Acetylornithine + 2-Oxoglutarate <=> N-Acetyl-L-glutamate 5-semialdehyde + L-Glutamate (R02283, EC 2.6.1.11). Catalysed by acetylornithine/N-succinyldiaminopimelate aminotransferase: argD (NATL1_17211).
5) N-Acetylornithine <=> L-Ornithine. N-Acetylornithine + L-Glutamate <=> L-Ornithine + N-Acetyl-L-glutamate (R02282, EC 2.3.1.35). Catalysed by glutamate N-acetyltransferase / amino-acid N-acetyltransferase: argJ.

Arginine biosynthesis, ornithine => arginine (module M00844, complete in this genome):
1) Carbamoyl phosphate + L-Ornithine => L-Citrulline. Carbamoyl phosphate + L-Ornithine <=> Orthophosphate + L-Citrulline (R01398, EC 2.1.3.3). Catalysed by ornithine carbamoyltransferase: argF (NATL1_16811).
2) L-Citrulline + L-Aspartate => N-(L-Arginino)succinate. ATP + L-Citrulline + L-Aspartate <=> AMP + Diphosphate + N-(L-Arginino)succinate (R01954, EC 6.3.4.5). Catalysed by argininosuccinate synthase: argG (NATL1_21901).
3) N-(L-Arginino)succinate => L-Arginine + Fumarate. N-(L-Arginino)succinate <=> Fumarate + L-Arginine (R01086, EC 4.3.2.1). Catalysed by argininosuccinate lyase: argH (NATL1_00111).

Ornithine-ammonia cycle (module M00978, partly present):
1) Ammonia => L-Glutamine. ATP + L-Glutamate + Ammonia <=> ADP + Orthophosphate + L-Glutamine (R00253, EC 6.3.1.2). Catalysed by glutamine synthetase: glnA (NATL1_07731).
2) L-Glutamine => Carbamoyl phosphate. 2 ATP + L-Glutamine + HCO3- + H2O <=> 2 ADP + Orthophosphate + L-Glutamate + Carbamoyl phosphate (R00575, EC 6.3.5.5). Catalysed by carbamoyl-phosphate synthase large subunit: carB (NATL1_08931); carbamoyl-phosphate synthase small subunit: carA (NATL1_09281).
3) Carbamoyl phosphate => L-Citrulline. Reaction R01398 (argF), as in step 1 of module M00844.
4) L-Citrulline => N-(L-Arginino)succinate. Reaction R01954 (argG), as in step 2 of module M00844.
5) N-(L-Arginino)succinate => L-Arginine. Reaction R01086 (argH), as in step 3 of module M00844.
6) L-Arginine => CO2 + Ammonia. Reaction R13308. No gene is listed for this step.

Further reactions:
  L-Glutamine => Ammonia. L-Glutamine + H2O <=> L-Glutamate + Ammonia (R00256, EC 3.5.1.2, 6.3.5.5). Catalysed by carbamoyl-phosphate synthase large subunit: carB; carbamoyl-phosphate synthase small subunit: carA; phosphoribosylformylglycinamidine synthase subunit PurQ / glutaminase: NATL1_08191.
  Urea => Ammonia + HCO3-. Urea + 2 H2O <=> HCO3- + 2 Ammonia (R13420, EC 3.5.1.5). Catalysed by urease subunit alpha: ureC (NATL1_19261); urease subunit beta: ureB (NATL1_19251); urease subunit gamma: ureA (NATL1_19241).
  2-Oxoglutarate => L-Glutamate. L-Aspartate + 2-Oxoglutarate <=> Oxaloacetate + L-Glutamate (R00355, EC 2.6.1.1). Catalysed by aspartate aminotransferase: aspC (NATL1_07311).

Compounds on the reference map, across all species:
CO2; Ammonia; L-Glutamate; 2-Oxoglutarate; L-Aspartate; L-Arginine; L-Glutamine; L-Ornithine; Urea; Fumarate; Carbamoyl phosphate; HCO3-; L-Citrulline; N-Acetylornithine; N-Acetyl-L-glutamate; Urea-1-carboxylate; N-Acetyl-L-glutamate 5-semialdehyde; N-(L-Arginino)succinate; N-Acetyl-L-glutamate 5-phosphate; N-Acetyl-L-citrulline; LysW-L-glutamate; LysW-L-glutamyl 5-phosphate; LysW-L-glutamate 5-semialdehyde; LysW-L-ornithine

Modules complete in this genome:
  Ornithine biosynthesis, glutamate => ornithine (M00028)
  Arginine biosynthesis, ornithine => arginine (M00844)

Related pathways:
  Citrate cycle (TCA cycle); Pyrimidine metabolism; Alanine, aspartate and glutamate metabolism; Arginine and proline metabolism; D-Amino acid metabolism; Nitrogen metabolism
